formaldehyde oxidation VII (THF pathway) in an organism or community that the file does not name
Subsystem of YL27 (AGStecher/OMM12-Resource), a genome-scale metabolic model of an organism or community that the file does not name. It holds 3 reactions and 2 genes.

1. 5,10-methylenetetrahydrofolate:NADP+ oxidoreductase, EC 1.5.1.5
   NADP + 5-10-Methylenetetrahydrofolate <=> NADPH + 5-10-Methenyltetrahydrofolate  (cytosol)
   Genes: QQR09359_1

2. 5,10-Methenyltetrahydrofolate 5-hydrolase(decyclizing), EC 3.5.4.9
   H2O + 5-10-Methenyltetrahydrofolate <=> H+ + 10-Formyltetrahydrofolate  (cytosol)
   Genes: QQR09359_1

3. 10-Formyltetrahydrofolate amidohydrolase, EC 3.5.1.10
   H2O + 10-Formyltetrahydrofolate => H+ + Formate + Tetrahydrofolate  (cytosol)
   Genes: QQR10314_1

Genes: QQR10314_1, QQR09359_1